Butanoate metabolism in Sulfolobus acidocaldarius Ron12/I
Subsystem of Path2Models BMID000000142769, a genome-scale metabolic model of Sulfolobus acidocaldarius Ron12/I. It holds 14 reactions and 27 genes.
The model assigns no subsystems; reactions are grouped by the KEGG pathway of their KEGG reaction, so a group may be only a fragment of its pathway. Arrows are two-way because the pipeline did not curate directions.

1. acetyl-CoA:acetoacetyl-CoA C-acetyltransferase (thioester-hydrolysing, carboxymethyl-forming), EC 2.3.3.10, 4.1.3.5
   H(+) + CoA + (3S)-3-hydroxy-3-methylglutaryl-CoA(5-) <-> acetoacetyl-CoA(4-) + H2O + acetyl-CoA(4-)  (intracellular)
   Genes: SACRON12I_RS06515 [SacRon12I_06635]

2. Acetyl-CoA:acetyl-CoA C-acetyltransferase, EC 2.3.1.16, 2.3.1.9
   CoA + acetoacetyl-CoA(4-) <-> 2 acetyl-CoA(4-)  (intracellular)
   Genes: SACRON12I_RS04600 [SacRon12I_04665] or SACRON12I_RS05310 [SacRon12I_05410] or SACRON12I_RS05345 [SacRon12I_05445] or SACRON12I_RS10680 [SacRon12I_11015] or SACRON12I_RS10790 [SacRon12I_11120] or SACRON12I_RS10795 [SacRon12I_11125] or SACRON12I_RS11070 [SacRon12I_11400]

3. pyruvate:ferredoxin 2-oxidoreductase (CoA-acetylating), EC 1.2.7.-, 1.2.7.1
   H(+) + CO(2) + reduced ferredoxin + acetyl-CoA(4-) <-> CoA + oxidized ferredoxin + pyruvate  (intracellular)
   Genes: SACRON12I_RS05190 [SacRon12I_05280] or SACRON12I_RS10880 [SacRon12I_11210] or SACRON12I_RS10885 [SacRon12I_11215] or SACRON12I_RS10890 [SacRon12I_11220] or porB [SacRon12I_11225] or SACRON12I_RS00645 [SacRon12I_00645] or SACRON12I_RS01655 [SacRon12I_01660]

4. pyruvate:pyruvate acetaldehydetransferase (decarboxylating), EC 2.2.1.6, 4.1.3.18
   H(+) + 2 pyruvate <-> CO(2) + 2-acetyllactate  (intracellular)
   Genes: SACRON12I_RS05420 [SacRon12I_05520] or SACRON12I_RS07440 [SacRon12I_07580] or SACRON12I_RS11035 [SacRon12I_11365]

5. 4-aminobutyrate transaminase (pyruvate dependent), EC 2.6.1.-, 2.6.1.96
   4-oxobutanoate + L-alanine zwitterion <-> 4-aminobutanoate + pyruvate  (intracellular)
   Genes: SACRON12I_RS04910 [SacRon12I_04975]

6. 4-aminobutanoate:2-oxoglutarate aminotransferase, EC 2.6.1.19
   4-oxobutanoate + L-glutamate <-> 4-aminobutanoate + 2-oxoglutarate  (intracellular)
   Genes: SACRON12I_RS04910 [SacRon12I_04975]

7. Acetyl-CoA:formate C-acetyltransferase, EC 1.97.1.4, 2.3.1.54
   CoA + pyruvate <-> acetyl-CoA(4-) + formate  (intracellular)
   Genes: SACRON12I_RS00645 [SacRon12I_00645] or SACRON12I_RS01655 [SacRon12I_01660] or SACRON12I_RS05190 [SacRon12I_05280] or SACRON12I_RS10880 [SacRon12I_11210] or SACRON12I_RS10885 [SacRon12I_11215] or SACRON12I_RS10890 [SacRon12I_11220] or porB [SacRon12I_11225]

8. (E)-Glutaconate CoA-transferase, EC 2.8.3.12
   H(+) + 2-hydroxyglutarate(2-) + acetyl-CoA(4-) <-> acetate + 2-Hydroxyglutaryl-CoA  (intracellular)
   Genes: SACRON12I_RS01790 [SacRon12I_01795] or SACRON12I_RS01795 [SacRon12I_01800]

9. (S)-3-Hydroxybutanoyl-CoA:NAD+ oxidoreductase, EC 1.1.1.157, 1.1.1.211, 1.1.1.35
   H(+) + NADH(2-) + acetoacetyl-CoA(4-) <-> (S)-3-hydroxybutanoyl-CoA(4-) + NAD(+)  (intracellular)
   Genes: SACRON12I_RS05285 [SacRon12I_05385] or SACRON12I_RS10725 [SacRon12I_11060]

10. (S)-3-Hydroxybutanoyl-CoA hydro-lyase, EC 4.2.1.-, 4.2.1.116, 4.2.1.17, 4.2.1.55
   H2O + crotonoyl-CoA(4-) <-> (S)-3-hydroxybutanoyl-CoA(4-)  (intracellular)
   Genes: SACRON12I_RS05285 [SacRon12I_05385] or SACRON12I_RS10725 [SacRon12I_11060]

11. (S)-3-Hydroxybutanoyl-CoA:NADP+ oxidoreductase, EC 1.1.1.157, 1.1.1.35
   H(+) + acetoacetyl-CoA(4-) + NADPH <-> (S)-3-hydroxybutanoyl-CoA(4-) + NADP(+)  (intracellular)
   Genes: SACRON12I_RS05285 [SacRon12I_05385] or SACRON12I_RS10725 [SacRon12I_11060]

12. Vinylacetyl-CoA delta3-delta2-isomerase, EC 5.3.3.3
   crotonoyl-CoA(4-) <-> vinylacetyl-CoA(4-)  (intracellular)
   Genes: SACRON12I_RS10365 [SacRon12I_10685]

13. 4-hydroxybutanoyl-CoA hydro-lyase, EC 4.2.1.120
   H2O + vinylacetyl-CoA(4-) <-> 4-hydroxybutyryl-CoA(4-)  (intracellular)
   Genes: SACRON12I_RS10365 [SacRon12I_10685]

14. Succinate:ubiquinone oxidoreductase, EC 1.3.5.1
   succinate(2-) + Ubiquinone <-> Ubiquinol + fumarate(2-)  (intracellular)
   Genes: SACRON12I_RS11835 [SacRon12I_04745] or SACRON12I_RS11840 [SacRon12I_04750] or SACRON12I_RS04690 [SacRon12I_04755]

Genes: SACRON12I_RS05190, SACRON12I_RS10880, SACRON12I_RS10885, SACRON12I_RS10890, porB, SACRON12I_RS00645, SACRON12I_RS01655, SACRON12I_RS04600, SACRON12I_RS05310, SACRON12I_RS05345, SACRON12I_RS10680, SACRON12I_RS10790, SACRON12I_RS10795, SACRON12I_RS11070, SACRON12I_RS06515, SACRON12I_RS04910, SACRON12I_RS05420, SACRON12I_RS07440, SACRON12I_RS11035, SACRON12I_RS10365, SACRON12I_RS01790, SACRON12I_RS01795, SACRON12I_RS05285, SACRON12I_RS10725, SACRON12I_RS11835, SACRON12I_RS11840, SACRON12I_RS04690